Oxidative phosphorylation in Laribacter hongkongensis HLHK9
Subsystem of AGORA 1.03 Laribacter hongkongensis HLHK9, a genome-scale metabolic model of Laribacter hongkongensis HLHK9. It holds 5 reactions and 7 genes.

reaction | equation | compartment | EC | gene rule | PMID
Cytochrome Cbb3 oxidase (Ubiquinol) | 4 H+ [cytosol] + 0.5 O2 [cytosol] + Ubiquinol-8 [cytosol] -> H2O [cytosol] + 4 H+ [extracellular space] + Ubiquinone-8 [cytosol] | several | - | - | -
cytochrome-c oxidase (2 protons) | 2 Ferrocytochrome C + 2 H+ + 0.5 O2 -> 2 Ferricytochrome c + H2O | cytosol | - | 557598.5.peg.958 or 557598.5.peg.168 or 557598.5.peg.169 or 557598.5.peg.956 or 557598.5.peg.955 or 557598.5.peg.172 | -
cytochrome-c oxidase (H+/e- = 2) | 2 Ferrocytochrome C [cytosol] + 6 H+ [cytosol] + 0.5 O2 [cytosol] -> 2 Ferricytochrome c [cytosol] + H2O [cytosol] + 4 H+ [extracellular space] | several | 1.9.3.1 | 557598.5.peg.172 and 557598.5.peg.169 and 557598.5.peg.168 | -
Cytochrome oxidase, proton pump (Menaquinol) | 4 H+ [cytosol] + Menaquinol 8 [cytosol] + 0.5 O2 [cytosol] -> H2O [cytosol] + 4 H+ [extracellular space] + Menaquinone 8 [cytosol] | several | - | - | -
Inorganic Diphosphatase | H2O + Diphosphate -> H+ + 2 phosphate | cytosol | 3.6.1.1 | 557598.5.peg.1292 | -